Path2Models BMID000000140764: Butirosin and neomycin biosynthesis
Organism: Thermosipho africanus (strain TCF52B)
1 reaction and 1 gene.
The model assigns no subsystems; reactions are grouped by the KEGG pathway of their KEGG reaction, so a group may be only a fragment of its pathway. Arrows are two-way because the pipeline did not curate directions.

reaction | equation | compartment | EC | gene rule | PMID
ATP:D-glucose 6-phosphotransferase | H(+) + beta-D-glucose 6-phosphate(2-) + ADP ⇌ ATP + D-glucopyranose | intracellular | 2.7.1.1, 2.7.1.2 | THA_1446 | -